fatty acid beta-oxidation I in an organism or community that the file does not name
Subsystem of bin_007 (David-Lee86/min-com-choc), a genome-scale metabolic model of an organism or community that the file does not name. It holds 7 reactions and 4 genes.

- a (3Z)-alk-3-enoyl-CoA => a (2E)-2-enoyl-CoA in the cytosol. Acetylene-allene isomerase, encoded by bin_007_contig28_8763_8972_-.
- a (2E)-2-enoyl-CoA + H2O => a 2,3,4-saturated (3S)-3-hydroxyacyl-CoA in the cytosol. (3S)-3-hydroxyacyl-CoA hydro-lyase, encoded by bin_007_contig28_8763_8972_-.
- a 2,3,4-saturated (3S)-3-hydroxyacyl-CoA + NAD+ => a 2,3,4-saturated 3-oxoacyl-CoA + NADH + H+ in the cytosol. (S)-3-hydroxyacyl-CoA:NAD+ oxidoreductase, encoded by (bin_007_contig14_506075_506560_-) or (bin_007_contig28_8763_8972_-) or (bin_007_contig14_504188_505762_-).
- a 2,3,4-saturated 3-oxoacyl-CoA + CoA => a 2,3,4-saturated fatty acyl CoA + acetyl-CoA in the cytosol. 2-methylacetoacetyl-CoA thiolase [misleading], encoded by bin_007_contig14_502911_504116_-.
- a 2,3,4-saturated fatty acyl CoA + an oxidized electron-transfer flavoprotein + H+ => a (2E)-2-enoyl-CoA + a reduced electron-transfer flavoprotein in the cytosol. acyl CoA dehydrogenase, no gene assigned.
- a 2,3,4-saturated (3R)-3-hydroxyacyl-CoA <=> a 2,3,4-saturated (3S)-3-hydroxyacyl-CoA in the cytosol. 3-hydroxybutyryl-CoA epimerase, encoded by bin_007_contig28_8763_8972_-.
- a 2,3,4-saturated fatty acid + CoA + ATP => a 2,3,4-saturated fatty acyl CoA + diphosphate + AMP in the cytosol. 2,3,4-saturated fatty acyl-CoA synthetase, no gene assigned.

Genes: bin_007_contig14_506075_506560_-, bin_007_contig28_8763_8972_-, bin_007_contig14_504188_505762_-, bin_007_contig14_502911_504116_-